One subsystem of blankName (saracardoso/Metabolic_Models), a genome-scale metabolic model of Homo sapiens: 13 reactions and 19 genes.

1. MAR04078, EC 1.5.3.17
   H2O + O2 + spermine → 3-amino-propanal + H2O2 + spermidine  (cytosol)
   Genes: SMOX

2. MAR04079, EC 1.2.1.3
   3-amino-propanal + H2O + NADP+ → beta-alanine + 2 H+ + NADPH  (cytosol)
   Genes: ALDH3A2 or ALDH2 or ALDH1B1 or ALDH9A1 or ALDH7A1

3. MAR04425, EC 6.3.2.11
   ATP + beta-alanine + histidine → AMP + carnosine + H+ + PPi  (cytosol)
   Genes: CARNS1
   Evidence: PMID 448355, 487087

4. MAR04427, EC 3.4.13.3, 3.4.13.20
   carnosine + H2O → beta-alanine + histidine  (cytosol)
   Genes: CNDP2 or CNDP1
   Evidence: PMID 2334521, 4026801 Closed in the default model.

5. MAR07993, EC 1.2.1.3
   3-amino-propanal + H2O + NAD+ → beta-alanine + 2 H+ + NADH  (cytosol)
   Genes: ALDH3A2 or ALDH2 or ALDH1B1 or ALDH9A1 or ALDH7A1 Closed in the default model.

6. MAR07991
   H2O + O2 + spermidine → 1,3-diaminopropane + 4-aminobutanal + H2O2  (cytosol)

7. MAR07992, EC 1.4.3.6, 1.4.3.21, 1.4.3.22
   1,3-diaminopropane + H2O + O2 → 3-amino-propanal + H+ + H2O2 + NH3  (cytosol)
   Genes: AOC1 or AOC3 or AOC2 Closed in the default model.

8. 1, 3-Diaminopropane:Oxygen Oxidoreductase (Deaminating), EC 1.4.3.6
   1,3-diaminopropane + H2O + O2 → 3-amino-propanal + H2O2 + NH4+  (cytosol)
   Genes: AOC1 or AOC3 or AOC2
   Evidence: PMID 15035803, 8920635, 9653080 Closed in the default model.

9. MAR04689
   4-aminobutanal + H2O + NAD+ → 4-aminobutyrate + 2 H+ + NADH  (cytosol)
   Genes: ALDH9A1

10. MAR04174, EC 4.1.1.11, 4.1.1.15
   aspartate + H+ → beta-alanine + CO2  (cytosol)
   Genes: GAD1 or GAD2
   Evidence: PMID 10411630, 12887686, 1516767, 2878977, 6387051, 6707648 Closed in the default model.

11. MAR04330, EC 2.6.1.55, 2.6.1.19
   3-oxopropanoate + glutamate ⇌ AKG + beta-alanine  (mitochondria)
   Genes: ABAT
   Evidence: PMID 10447691, 23842, 3113494, 3132542, 4154214, 4719123, 7851425

12. MAR04347, EC 3.5.1.6
   3-ureidopropionate + H+ + H2O → beta-alanine + CO2 + NH3  (cytosol)
   Genes: UPB1
   Evidence: PMID 10542323, 15638804, 3678231 Closed in the default model.

13. MAR04735, EC 4.2.1.17
   acrylyl-CoA + H2O ⇌ 3-hydroxypropionyl-CoA  (mitochondria)
   Genes: HADHA and EHHADH and ECHS1
   Evidence: PMID 10671535

Genes: SMOX, ALDH3A2, ALDH2, ALDH1B1, ALDH9A1, ALDH7A1, GAD1, GAD2, ABAT, UPB1, CARNS1, CNDP2, CNDP1, HADHA, EHHADH, ECHS1, AOC1, AOC3, AOC2

Subsystem: Beta-alanine metabolism